Cardiolipin Biosynthesis CL(i-16:0/17:0/18:2(9Z,11Z)/24:0) (PW239590)

Organism: Homo sapiens
Category: Metabolic

Description:
Cardiolipin (CL) is an important component of the inner mitochondrial membrane where it constitutes about 20% of the total lipid composition. It is essential for the optimal function of numerous enzymes that are involved in mitochondrial energy metabolism (Wikipedia). Cardiolipin biosynthesis occurs mainly in the mitochondria, but there also exists an alternative synthesis route for CDP-diacylglycerol that takes place in the endoplasmic reticulum. This second route may supplement this pathway. All membrane-localized enzymes are coloured dark green in the image. First, dihydroxyacetone phosphate (or glycerone phosphate) from glycolysis is used by the cytosolic enzyme glycerol-3-phosphate dehydrogenase [NAD(+)] to synthesize sn-glycerol 3-phosphate. Second, the mitochondrial outer membrane enzyme glycerol-3-phosphate acyltransferase esterifies an acyl-group to the sn-1 position of sn-glycerol 3-phosphate to form 1-acyl-sn-glycerol 3-phosphate (lysophosphatidic acid or LPA). Third, the enzyme 1-acyl-sn-glycerol-3-phosphate acyltransferase converts LPA into phosphatidic acid (PA or 1,2-diacyl-sn-glycerol 3-phosphate) by esterifying an acyl-group to the sn-2 position of the glycerol backbone. PA is then transferred to the inner mitochondrial membrane to continue cardiolipin synthesis. Fourth, magnesium-dependent phosphatidate cytidylyltransferase catalyzes the conversion of PA into CDP-diacylglycerol. Fifth, CDP-diacylglycerol--glycerol-3-phosphate 3-phosphatidyltransferase synthesizes phosphatidylglycerophosphate (PGP). Sixth, phosphatidylglycerophosphatase and protein-tyrosine phosphatase dephosphorylates PGP to form phosphatidylglycerol (PG). Last, cardiolipin synthase catalyzes the synthesis of cardiolipin by transferring a phosphatidyl group from a second CDP-diacylglycerol to PG. It requires a divalent metal cation cofactor.

Proteins:
Glycerol-3-phosphate dehydrogenase [NAD(+)], cytoplasmic (GPD1, P21695); 1-Acyl-sn-glycerol-3-phosphate acyltransferase epsilon (AGPAT5, Q9NUQ2); Phosphatidate cytidylyltransferase 2 (CDS2, O95674); CDP-diacylglycerol--glycerol-3-phosphate 3-phosphatidyltransferase, mitochondrial (PGS1, Q32NB8); Phosphatidylglycerophosphatase and protein-tyrosine phosphatase 1 (PTPMT1, Q8WUK0); Cardiolipin synthase (CRLS1, Q9UJA2); Glycerol-3-phosphate acyltransferase

Genes in the diagram:
GPAM

Metabolites:
Coenzyme A; Cytidine monophosphate; Cytidine triphosphate; Dihydroxyacetone phosphate; Glycerol 3-phosphate; Heptadecanoyl-CoA; Hydrogen Ion; Isohexadecanoyl-CoA; NAD; NADH; PG(16:0/16:0); Phosphate; Pyrophosphate; Water

Reactions among these elements:
1. Dihydroxyacetone phosphate + NADH => Glycerol 3-phosphate + NAD; catalyst: Glycerol-3-phosphate dehydrogenase [NAD(+)], cytoplasmic (GPD1)

References:
PMID 16678169, PMID 21173190, PMID 22409430, PMID 18238778